One subsystem of tarmodelspmobe2 (hongzhonglu/AlphaGEM), a genome-scale metabolic model of an organism or community that the file does not name: 32 reactions and 21 genes.

1. acyl-CoA:sterol acyltransferase (oleoyl-CoA:episterol), ER membrane, EC 2.3.1.26
   oleoyl-CoA + episterol <=> coenzyme A + episteryl oleate  (erm)
   Genes: Q9UU82 or Q10269
   Evidence: PMID 10672016

2. acyl-CoA:sterol acyltransferase (oleoyl-CoA:ergosterol), ER membrane, EC 2.3.1.26
   oleoyl-CoA + ergosterol => coenzyme A + ergosteryl oleate  (erm)
   Genes: Q9UU82 or Q10269
   Evidence: PMID 10672016
   MetaNetX MNXR119161
   Note: rxnDirection curated (PR #227)

3. acyl-CoA:sterol acyltransferase (oleoyl-CoA:fecosterol), ER membrane, EC 2.3.1.26
   oleoyl-CoA + fecosterol <=> coenzyme A + fecosteryl oleate  (erm)
   Genes: Q9UU82 or Q10269
   Evidence: PMID 10672016

4. acyl-CoA:sterol acyltransferase (oleoyl-CoA:lanosterol), ER membrane, EC 2.3.1.26
   oleoyl-CoA + lanosterol => coenzyme A + lanosteryl oleate  (erm)
   Genes: Q9UU82 or Q10269
   Evidence: PMID 10672016
   MetaNetX MNXR119159
   Note: rxnDirection curated (PR #227)

5. acyl-CoA:sterol acyltransferase (oleoyl-CoA:zymosterol), ER membrane, EC 2.3.1.26
   oleoyl-CoA + zymosterol <=> coenzyme A + zymosteryl oleate  (erm)
   Genes: Q9UU82 or Q10269
   Evidence: PMID 10672016

6. acyl-CoA:sterol acyltransferase (palmitoleoyl-CoA:episterol), ER membrane, EC 2.3.1.26
   palmitoleoyl-CoA(4-) + episterol <=> coenzyme A + episteryl palmitoleate  (erm)
   Genes: Q9UU82 or Q10269
   Evidence: PMID 10672016

7. acyl-CoA:sterol acyltransferase (palmitoleoyl-CoA:ergosterol), ER membrane, EC 2.3.1.26
   palmitoleoyl-CoA(4-) + ergosterol <=> coenzyme A + ergosteryl palmitoleate  (erm)
   Genes: Q9UU82 or Q10269
   Evidence: PMID 10672016

8. acyl-CoA:sterol acyltransferase (palmitoleoyl-CoA:fecosterol), ER membrane, EC 2.3.1.26
   palmitoleoyl-CoA(4-) + fecosterol <=> coenzyme A + fecosteryl palmitoleate  (erm)
   Genes: Q9UU82 or Q10269
   Evidence: PMID 10672016

9. acyl-CoA:sterol acyltransferase (palmitoleoyl-CoA:lanosterol), ER membrane, EC 2.3.1.26
   palmitoleoyl-CoA(4-) + lanosterol <=> coenzyme A + lanosteryl palmitoleate  (erm)
   Genes: Q9UU82 or Q10269
   Evidence: PMID 10672016

10. acyl-CoA:sterol acyltransferase (palmitoleoyl-CoA:zymosterol), ER membrane, EC 2.3.1.26
   palmitoleoyl-CoA(4-) + zymosterol <=> coenzyme A + zymosteryl palmitoleate  (erm)
   Genes: Q9UU82 or Q10269
   Evidence: PMID 10672016

11. C-s24 sterol reductase, EC 1.3.1.71
   ergosta-5,7,22,24(28)-tetraen-3beta-ol + H+ + NADPH => ergosterol + NADP(+)  (er)
   Genes: P36209
   KEGG R05641; MetaNetX MNXR96407

12. lanosterol synthase, EC 5.4.99.7
   (S)-2,3-epoxysqualene => lanosterol  (cytosol)
   Genes: Q10231
   KEGG R03199; MetaNetX MNXR101117

13. cytochrome P450 lanosterol 14-alpha-demethylase (NADP), EC 1.14.13.70, 1.6.2.4
   2 H+ + lanosterol + 3 NADPH + 3 oxygen => 4,4-dimethyl-5alpha-cholesta-8,14,24-trien-3beta-ol + formate + 4 H2O + 3 NADP(+)  (cytosol)
   Genes: Q09736 and P36587
   Evidence: PMID 10622712
   KEGG R05640; MetaNetX MNXR109729

14. C-14 sterol reductase, EC 1.3.1.70
   4,4-dimethyl-5alpha-cholesta-8,14,24-trien-3beta-ol + H+ + NADPH => 14-demethyllanosterol + NADP(+)  (cytosol)
   Genes: Q09195
   KEGG R05639; MetaNetX MNXR109728

15. C-4 sterol methyl oxidase (4,4-dimethylzymosterol), EC 1.14.13.72
   14-demethyllanosterol [cytosol] + 5 H+ [cytosol] + 3 oxygen [cytosol] + 6 Ferrocytochrome b5 [erm] => 4beta-methylzymosterol-4alpha-carboxylic acid [cytosol] + 4 H2O [cytosol] + 6 Ferricytochrome b5 [erm]
   Genes: Q9UUH4
   KEGG R07509; MetaNetX MNXR111130
   Note: model.S(601,217) curated (PR #222)

16. C-3 sterol dehydrogenase (4-methylzymosterol), EC 1.1.1.170
   4beta-methylzymosterol-4alpha-carboxylic acid + NAD => 3-dehydro-4-methylzymosterol + carbon dioxide + NADH  (cytosol)
   Genes: Q9Y7X5 or Q9HDU4 or O74913 or O43050
   MetaNetX MNXR128630
   Note: model.S(601,211) curated (PR #222)

17. C-3 sterol keto reductase (4-methylzymosterol), EC 1.1.1.270
   3-dehydro-4-methylzymosterol + H+ + NADPH => 4alpha-methylzymosterol + NADP(+)  (cytosol)
   Genes: Q9Y7X5 or O74628 or O74732
   KEGG R07495; MetaNetX MNXR111123

18. C-4 methyl sterol oxidase, EC 1.14.13.72
   4alpha-methylzymosterol + H+ + NADPH + oxygen => H2O + NADP(+) + zymosterol intermediate 1a  (cytosol)
   Genes: Q9UUH4
   MetaNetX MNXR128521

19. C-3 sterol dehydrogenase, EC 1.1.1.170
   NADP(+) + zymosterol intermediate 1c => carbon dioxide + NADPH + zymosterol intermediate 2  (cytosol)
   Genes: Q9Y7X5 or Q9HDU4 or O74913 or O43050
   Evidence: PMID 22194828
   Note: model.S(601,210) curated (PR #222)

20. C-3 sterol keto reductase (zymosterol), EC 1.1.1.270
   H+ + NADPH + zymosterol intermediate 2 => NADP(+) + zymosterol  (cytosol)
   Genes: Q9Y7X5 or O74628 or O74732
   MetaNetX MNXR123719

21. S-adenosyl-methionine delta-24-sterol-c-methyltransferase, EC 2.1.1.41
   S-adenosyl-L-methionine + zymosterol => fecosterol + H+ + S-adenosyl-L-homocysteine  (cytosol)
   Genes: O14321
   KEGG R04427; MetaNetX MNXR104270

22. C-8 sterol isomerase, EC 5.-.-.-
   fecosterol => episterol  (cytosol)
   Genes: P87113
   KEGG R07497; MetaNetX MNXR96432

23. C-5 sterol desaturase, EC 1.14.19.20
   episterol + H+ + NADPH + oxygen => ergosta-5,7,24(28)-trien-3beta-ol + 2 H2O + NADP(+)  (cytosol)
   Genes: O94457 or O13666
   MetaNetX MNXR126641

24. C-22 sterol desaturase (NADP), EC 1.14.19.41
   ergosta-5,7,24(28)-trien-3beta-ol + H+ + NADPH + oxygen => ergosta-5,7,22,24(28)-tetraen-3beta-ol + 2 H2O + NADP(+)  (cytosol)
   Genes: O13820
   KEGG R07506; MetaNetX MNXR123636

25. cholestenol delta-isomerase, lumped reaction
   oxygen + S-adenosyl-L-methionine + zymosterol => ergosta-5,7,22,24(28)-tetraen-3beta-ol + H+ + 2 H2O + S-adenosyl-L-homocysteine  (cytosol)
   MetaNetX MNXR96688

26. C-4 methyl sterol oxidase, EC 1.14.13.72
   H+ + NADPH + oxygen + zymosterol intermediate 1a => 2 H2O + NADP(+) + zymosterol intermediate 1b  (cytosol)
   Genes: Q9UUH4
   MetaNetX MNXR128522

27. C-4 methyl sterol oxidase, EC 1.14.13.72
   NADPH + oxygen + zymosterol intermediate 1b => H2O + NADP(+) + zymosterol intermediate 1c  (cytosol)
   Genes: Q9UUH4
   Evidence: PMID 22194828
   Note: model.S(601,216) curated (PR #222)

28. squalene epoxidase (NAD), EC 1.14.14.17
   H+ + NADH + oxygen + squalene => (S)-2,3-epoxysqualene + H2O + NAD  (er)
   Genes: Q9C1W3
   Evidence: PMID 10622712
   MetaNetX MNXR104528

29. squalene epoxidase (NADP), EC 1.14.14.17
   H+ + NADPH + oxygen + squalene => (S)-2,3-epoxysqualene + H2O + NADP(+)  (er)
   Genes: Q9C1W3
   Evidence: PMID 10622712
   KEGG R02874; MetaNetX MNXR104447

30. squalene synthase, EC 2.5.1.21
   2 farnesyl diphosphate + H+ + NADPH => 2 diphosphate + NADP(+) + squalene  (cytosol)
   Genes: P36596
   KEGG R06223; MetaNetX MNXR104529

31. ergosteryl ester hydrolase (16:1), lipid particle, EC 3.1.1.13
   ergosteryl palmitoleate + H2O => ergosterol + H+ + palmitoleate  (lp)
   Genes: unknown gene
   Evidence: PMID 16835446, 14640980

32. ergosteryl ester hydrolase (18:1), lipid particle, EC 3.1.1.13
   H2O + ergosteryl oleate => ergosterol + H+ + oleate  (lp)
   Genes: unknown gene
   Evidence: PMID 16835446, 14640980
   MetaNetX MNXR119162

Subsystem: Steroid biosynthesis